Transport in Ruminococcus champanellensis 18P13 = JCM 17042
Subsystem of 213810.4 (emmamglass/ProbioticsAndWomensHealth), a genome-scale metabolic model of Ruminococcus champanellensis 18P13 = JCM 17042. It holds 44 reactions.
The model file names no subsystems; reactions are grouped by the subsystem or pathway that their identifiers have in BiGG, VMH, KEGG or MetaCyc, so a group may be only a fragment of its pathway.

- Tetrathionate [extracellular] + methymenaquinol 7 [extracellular] <-> methylmenaquinone 7 [cytosol] + 2 H2S2O3 [cytosol]. Tetrathionate Reductase, no gene assigned.
- Sulfite [extracellular] + 3 methymenaquinol 7 [extracellular] <-> 3 H2O [cytosol] + H2S [cytosol] + 3 methylmenaquinone 7 [cytosol]. Sulfite Reductase (methylmenaquinone), no gene assigned.
- Oxaloacetate [extracellular] + H+ [extracellular] + Citrate [extracellular] <-> Oxaloacetate [cytosol] + H+ [cytosol] + Citrate [cytosol]. JM_Cre_733, no gene assigned.
- Riboflavin [extracellular] <-> Riboflavin [cytosol]. Riboflavin permease, no gene assigned.
- H2O [extracellular] + Mg [extracellular] + ATP [cytosol] -> ADP [cytosol] + Phosphate [cytosol] + H+ [cytosol] + Mg [cytosol]. Mg2+-Importing Atpase (EC 3.6.3.2, 7.2.2.m), no gene assigned.
- Deoxycytidine [extracellular] <-> Deoxycytidine [cytosol]. deoxycytidine transport via diffusion (extracellular to periplasm), no gene assigned.
- Thiamin [extracellular] + H2O [extracellular] + ATP [cytosol] -> ADP [cytosol] + Phosphate [cytosol] + H+ [cytosol] + Thiamin [cytosol]. Thiamine Transport Via Abc System (EC 7.6.2.p), no gene assigned.
- L-Threonine [extracellular] + H2O [extracellular] + ATP [cytosol] -> ADP [cytosol] + Phosphate [cytosol] + H+ [cytosol] + L-Threonine [cytosol]. Atp Phosphohydrolase (Polar-Amino-Acid-Importing) (EC 3.6.3.21), no gene assigned.
- Co2+ [extracellular] + H2O [extracellular] + ATP [cytosol] <-> ADP [cytosol] + Phosphate [cytosol] + H+ [cytosol] + Co2+ [cytosol]. Rxnbwi-115367.Ce, no gene assigned.
- 2 Cl- [extracellular] + H+ [extracellular] <-> 2 Cl- [cytosol] + H+ [cytosol]. Chloride/Proton Antiport, no gene assigned.
- Oxaloacetate [extracellular] + H+ [extracellular] + 2 Na+ [extracellular] <-> CO2 [cytosol] + Pyruvate [cytosol] + 2 Na+ [cytosol]. Oxaloacetate Decarboxylase (na pump), no gene assigned.
- Citrulline [extracellular] <-> Citrulline [cytosol]. TRANS-RXN-227.cm, no gene assigned.
- 3 Phosphate [extracellular] + 3 ADP [cytosol] + 14 H+ [extracellular] <-> 3 H2O [cytosol] + 3 ATP [cytosol] + 11 H+ [cytosol]. Light_rxn_2, no gene assigned.
- D-mannose-6-phosphate [extracellular] + H+ [extracellular] <-> H+ [cytosol] + D-mannose-6-phosphate [cytosol]. MAN6P transport in/out via proton symport, no gene assigned.
- 2 Phosphate [extracellular] + D-mannose-6-phosphate [extracellular] <-> 2 Phosphate [cytosol] + D-mannose-6-phosphate [cytosol]. Mannose-6-phosphate transport via phosphate antiport (periplasm), no gene assigned.
- 2 L-Methionine [extracellular] + 2 H+ [extracellular] <-> 2 L-Methionine [cytosol] + 2 H+ [cytosol]. Cotransport of L-methionine and H+, no gene assigned.
- Adenosine [extracellular] <-> Adenosine [cytosol]. adenosine transport via diffusion (extracellular to periplasm), no gene assigned.
- H2O [cytosol] + ATP [cytosol] + Pyridoxol [extracellular] -> ADP [cytosol] + Phosphate [cytosol] + H+ [cytosol] + Pyridoxol [cytosol]. Pyridoxine active transporter, no gene assigned.
- H2O [extracellular] + ATP [cytosol] + Ca2+ [extracellular] <-> Ca2+ [cytosol] + ADP [cytosol] + Phosphate [cytosol] + H+ [cytosol]. calcium efflux  via ABC system (EC 3.6.3.-, 3.6.3.8, 7.2.2.h), no gene assigned.
- L-Tryptophan [extracellular] + H2O [extracellular] + ATP [cytosol] -> ADP [cytosol] + Phosphate [cytosol] + L-Tryptophan [cytosol] + H+ [cytosol]. Nonpolar-Amino-Acid-Transporting Atpase (EC 3.6.3.22), no gene assigned.
- Mn2+ [extracellular] + H2O [extracellular] + ATP [cytosol] <-> Mn2+ [cytosol] + ADP [cytosol] + Phosphate [cytosol] + H+ [cytosol]. Abc-Type Manganese Permease Complex (EC 3.6.3.35, 3.A.1.15.-, 7.2.2.c), no gene assigned.
- 2 H+ [extracellular] + 2 L-Leucine [extracellular] <-> 2 H+ [cytosol] + 2 L-Leucine [cytosol]. Cotransport of L-leucine and H+, no gene assigned.
- D-Fructose [extracellular] <-> D-Fructose [cytosol]. D-fructose transport via diffusion (extracellular to periplasm), no gene assigned.
- H+ [extracellular] + Sulfite [extracellular] <-> H+ [cytosol] + Sulfite [cytosol]. sulfate transport exchange via proton symport, no gene assigned.
- L-Glutamate [extracellular] + L-Proline [extracellular] <-> L-Glutamate [cytosol] + L-Proline [cytosol]. -, no gene assigned.
- Folate [extracellular] <-> Folate [cytosol]. Folate Transport (Plasma Membrane), no gene assigned.
- 2 NADPH [cytosol] + O2 [cytosol] + 14 H+ [cytosol] -> 2 H2O [extracellular] + 2 NADP [cytosol] + 12 H+ [extracellular]. Light_rxn_1, no gene assigned.
- Oxalate [extracellular] + 2 H+ [extracellular] <-> 2 H+ [cytosol] + Oxalate [cytosol]. Oxalate transport via proton symport, no gene assigned.
- L-Valine [extracellular] + H2O [extracellular] + ATP [cytosol] -> ADP [cytosol] + Phosphate [cytosol] + H+ [cytosol] + L-Valine [cytosol]. Nonpolar-Amino-Acid-Transporting Atpase (EC 3.6.3.22), no gene assigned.
- 2 H+ [extracellular] + 2 L-Cysteine [extracellular] <-> 2 H+ [cytosol] + 2 L-Cysteine [cytosol]. Cotransport of L-cysteine and H+, no gene assigned.
- 2 L-Phenylalanine [extracellular] + 2 H+ [extracellular] <-> 2 L-Phenylalanine [cytosol] + 2 H+ [cytosol]. Cotransport of L-phenylalanine and H+, no gene assigned.
- BIOT [extracellular] + H2O [extracellular] + ATP [cytosol] -> ADP [cytosol] + Phosphate [cytosol] + H+ [cytosol] + BIOT [cytosol]. Biotin ABC transporter, no gene assigned.
- Nicotinamide [extracellular] <-> Nicotinamide [cytosol]. Nicotinamide Transport, no gene assigned.
- 2 L-Alanine [extracellular] + 2 H+ [extracellular] <-> 2 L-Alanine [cytosol] + 2 H+ [cytosol]. Cotransport of L-alanine and H+, no gene assigned.
- Inosine [extracellular] <-> Inosine [cytosol]. inosine transport via diffusion (extracellular to periplasm), no gene assigned.
- H2O [extracellular] + ATP [cytosol] + L-Tyrosine [extracellular] -> ADP [cytosol] + Phosphate [cytosol] + H+ [cytosol] + L-Tyrosine [cytosol]. ATP phosphohydrolase (polar-amino-acid-importing) (EC 3.6.3.21), no gene assigned.
- 2 H+ [extracellular] + 2 L-Histidine [extracellular] <-> 2 H+ [cytosol] + 2 L-Histidine [cytosol]. Cotransport of L-histidine and H+, no gene assigned.
- 2 Glycine [extracellular] + 2 H+ [extracellular] <-> 2 Glycine [cytosol] + 2 H+ [cytosol]. Cotransport of L-glycine and H+, no gene assigned.
- L-Isoleucine [extracellular] + Na+ [extracellular] <-> L-Isoleucine [cytosol] + Na+ [cytosol]. L-Isoleucine Transport In Via Sodium Symport, no gene assigned.
- L-Lysine [extracellular] + H+ [extracellular] <-> L-Lysine [cytosol] + H+ [cytosol]. L-Lysine Transport Out Via Proton Antiport Reversible, no gene assigned.
- 2 L-Serine [extracellular] + 2 H+ [extracellular] <-> 2 L-Serine [cytosol] + 2 H+ [cytosol]. Cotransport of L-serine and H+, no gene assigned.
- L-Arginine [extracellular] + L-Glutamine [extracellular] <-> L-Arginine [cytosol] + L-Glutamine [cytosol]. sodium independent glutamine/arginine exchange, no gene assigned.
- H+ [extracellular] + L-Asparagine [extracellular] <-> H+ [cytosol] + L-Asparagine [cytosol]. Trans-Rxnbwi-115637.Ce.Maizeexp.Asn_Asn, no gene assigned.
- H+ [extracellular] + octadecenoate [extracellular] <-> H+ [cytosol] + octadecenoate [cytosol]. Octadecenoate (n-C18:1) transport in via proton symport, no gene assigned.